Pathway: Pentose and glucuronate interconversions - Streptomyces lydicus 103
KEGG pathway slc00040
Organism: Streptomyces lydicus 103 (Prokaryotes > Bacteria > Actinomycetota > Streptomyces)
Projected from a reference pathway through KEGG orthologs, so not all of it need apply to this organism.
Class: Metabolism > Carbohydrate metabolism

Reactions
- UDP-glucose <=> UDP-glucuronate. UDP-glucose + H2O + 2 NAD+ <=> UDP-glucuronate + 2 NADH + 2 H+ (R00286, EC 1.1.1.22). Catalysed by UDPglucose 6-dehydrogenase: SL103_04090.
- Xylitol <=> D-Xylulose. Xylitol + NAD+ <=> D-Xylulose + NADH + H+ (R01896, EC 1.1.1.14). Catalysed by L-iditol 2-dehydrogenase: SL103_18055.
- D-Xylulose <=> D-Xylulose 5-phosphate. ATP + D-Xylulose <=> ADP + D-Xylulose 5-phosphate (R01639, EC 2.7.1.17). Catalysed by xylulokinase: SL103_06785, SL103_22930.
- D-Glucose 1-phosphate => UDP-glucose. UTP + D-Glucose 1-phosphate <=> Diphosphate + UDP-glucose (R00289, EC 2.7.7.9). Catalysed by UTP--glucose-1-phosphate uridylyltransferase: SL103_03345.
- D-Xylose <=> D-Xylulose (R01432, EC 5.3.1.5). Catalysed by xylose isomerase: SL103_22925.
- D-Ribulose 5-phosphate <=> D-Xylulose 5-phosphate (R01529, EC 5.1.3.1). Catalysed by ribulose-phosphate 3-epimerase: SL103_12215.
- D-Ribulose <=> D-Ribulose 5-phosphate. ATP + D-Ribulose <=> ADP + D-Ribulose 5-phosphate (R01526, EC 2.7.1.47). Catalysed by D-ribulokinase: SL103_23030.
- D-Ribulose 1-phosphate <=> Glycerone phosphate + Glycolaldehyde (R12696, EC 4.1.2.17). Catalysed by L-fuculose-phosphate aldolase: SL103_09930.

Compounds on the reference map, across all species
Pyruvate; 2-Oxoglutarate; UDP-glucose; D-Glucose 1-phosphate; Glycerone phosphate; Glycerol; UDP-glucuronate; D-Xylose; D-Glucuronate; D-Ribulose 5-phosphate; 2-Dehydro-3-deoxy-D-gluconate; D-Arabinose; D-Xylulose 5-phosphate; L-Arabinose; Glycolaldehyde; D-Ribulose; D-Xylulose; L-Xylulose; D-Galacturonate; Xylitol; 2,5-Dioxopentanoate; Pectate; Ribitol; D-Lyxose; D-Xylonate; L-Ribulose; D-Mannonate; L-Arabitol; D-Tagaturonate; 3-Dehydro-L-gulonate; Pectin; CDP-ribitol; L-Gulonate; D-Altronate; D-Fructuronate; D-Ribitol 5-phosphate; L-Ribulose 5-phosphate; L-Lyxose; D-Arabitol; D-Xylonolactone; Digalacturonate; L-Glyceraldehyde; D-Xylono-1,4-lactone; beta-D-Glucuronoside; L-Xylulose 5-phosphate; 2-Dehydro-3-deoxy-D-xylonate; 5-Dehydro-4-deoxy-D-glucuronate; (4S)-4,6-Dihydroxy-2,5-dioxohexanoate; (4R,5S)-4,5,6-Trihydroxy-2,3-dioxohexanoate; D-Glucuronate 1-phosphate; L-Xylonate; L-Lyxonate; 4-(4-Deoxy-alpha-D-gluc-4-enuronosyl)-D-galacturonate; L-Xylulose 1-phosphate; 3-Dehydro-L-gulonate 6-phosphate; L-Galactonate; 2-Dehydro-3-deoxy-L-galactonate; D-Ribulose 1-phosphate; 4-Deoxy-L-threo-hex-4-enopyranuronate

Related pathways
- Glycolysis / Gluconeogenesis; Citrate cycle (TCA cycle); Pentose phosphate pathway; Galactose metabolism; Ascorbate and aldarate metabolism; Amino sugar and nucleotide sugar metabolism; Glycerolipid metabolism; Inositol phosphate metabolism; Riboflavin metabolism
